Escherichia coli str. K-12 substr. MG1655 (NBISweden/workshop_omics_integration): Valine, Leucine, and Isoleucine Metabolism
Organism: Escherichia coli str. K-12 substr. MG1655
16 reactions and 15 genes.

reaction | equation | compartment | EC | gene rule | PMID
Dihydroxy-acid dehydratase (2,3-dihydroxy-3-methylbutanoate) | (R)-2,3-Dihydroxy-3-methylbutanoate => 3-Methyl-2-oxobutanoate + H2O | cytosol | 4.2.1.9 | ilvD [b3771] | -
2-isopropylmalate synthase | 3-Methyl-2-oxobutanoate + Acetyl-CoA + H2O => 3-Carboxy-3-hydroxy-4-methylpentanoate + CoA + H+ | cytosol | 2.3.3.13 | leuA [b0074] | -
2-isopropylmalate hydratase | 2-Isopropylmaleate + H2O <=> 3-Carboxy-3-hydroxy-4-methylpentanoate | cytosol | 4.2.1.33 | leuD [b0071] and leuC [b0072] | -
Valine transaminase | 2-Oxoglutarate + L-Valine <=> 3-Methyl-2-oxobutanoate + L-Glutamate | cytosol | 2.6.1.42, 2.6.1.6 | ilvE [b3770] | -
Valine-pyruvate aminotransferase | 3-Methyl-2-oxobutanoate + L-Alanine <=> Pyruvate + L-Valine | cytosol | 2.6.1.66 | avtA [b3572] | -
2-aceto-2-hydroxybutanoate synthase | 2-Oxobutanoate + H+ + Pyruvate => (S)-2-Aceto-2-hydroxybutanoate + CO2 | cytosol | 2.2.1.6 | (ilvN [b3670] and ilvB [b3671]) or (ilvI [b0077] and ilvH [b0078]) | -
Ketol-acid reductoisomerase (2-Acetolactate) | (S)-2-Aceto-2-hydroxybutanoate + H+ + NADPH <=> (R)-2,3-Dihydroxy-3-methylpentanoate + NADP+ | cytosol | 1.1.1.86 | ilvC [b3774] | -
Dihydroxy-acid dehydratase (2,3-dihydroxy-3-methylpentanoate) | (R)-2,3-Dihydroxy-3-methylpentanoate => (S)-3-Methyl-2-oxopentanoate + H2O | cytosol | 4.2.1.9 | ilvD [b3771] | -
Isoleucine transaminase | 2-Oxoglutarate + L-Isoleucine <=> (S)-3-Methyl-2-oxopentanoate + L-Glutamate | cytosol | 2.6.1.42 | ilvE [b3770] | -
Leucine transaminase (irreversible) | 4-Methyl-2-oxopentanoate + L-Glutamate => 2-Oxoglutarate + L-Leucine | cytosol | 2.6.1.42, 2.6.1.6, 2.6.1.67 | ilvE [b3770] or tyrB [b4054] | -
Acetolactate synthase | H+ + 2 Pyruvate => (S)-2-Acetolactate + CO2 | cytosol | 2.2.1.6 | (ilvN [b3670] and ilvB [b3671]) or (ilvI [b0077] and ilvH [b0078]) | -
Ketol-acid reductoisomerase (2,3-dihydroxy-3-methylbutanoate) | (R)-2,3-Dihydroxy-3-methylbutanoate + NADP+ <=> (S)-2-Acetolactate + H+ + NADPH | cytosol | 1.1.1.383, 1.1.1.86 | ilvC [b3774] | -
3-isopropylmalate dehydrogenase | 3-Carboxy-2-hydroxy-4-methylpentanoate + NAD+ => 3-Carboxy-4-methyl-2-oxopentanoate + H+ + NADH | cytosol | 1.1.1.85 | leuB [b0073] | -
2-Oxo-4-methyl-3-carboxypentanoate decarboxylation | 3-Carboxy-4-methyl-2-oxopentanoate + H+ => 4-Methyl-2-oxopentanoate + CO2 | cytosol | 1.1.1.85 | none (spontaneous) | -
3-isopropylmalate dehydratase | 3-Carboxy-2-hydroxy-4-methylpentanoate <=> 2-Isopropylmaleate + H2O | cytosol | 4.2.1.33 | leuD [b0071] and leuC [b0072] | -
L-threonine deaminase | L-Threonine => 2-Oxobutanoate + Ammonium | cytosol | 4.3.1.19 | tdcB [b3117] or ilvA [b3772] | -

Genes: ilvN, ilvB, ilvI, ilvH, ilvD, ilvE, leuB, leuD, leuC, leuA, ilvC, tyrB, tdcB, ilvA, avtA